Cardiolipin Biosynthesis CL(15:0/15:0/16:1(9Z)/22:1(13Z)) (SMP0097702, PW098725)

Organism: Drosophila melanogaster
Category: Metabolite Pathway / Metabolic

Description:
Cardiolipin (CL) is an important component of the inner mitochondrial membrane where it constitutes about 20% of the total lipid composition. It is essential for the optimal function of numerous enzymes that are involved in mitochondrial energy metabolism (Wikipedia). Cardiolipin biosynthesis occurs mainly in the mitochondria, but there also exists an alternative synthesis route for CDP-diacylglycerol that takes place in the endoplasmic reticulum. This second route may supplement this pathway. All membrane-localized enzymes are coloured dark green in the image. First, dihydroxyacetone phosphate (or glycerone phosphate) from glycolysis is used by the cytosolic enzyme glycerol-3-phosphate dehydrogenase [NAD(+)] to synthesize sn-glycerol 3-phosphate. Second, the mitochondrial outer membrane enzyme glycerol-3-phosphate acyltransferase esterifies an acyl-group to the sn-1 position of sn-glycerol 3-phosphate to form 1-acyl-sn-glycerol 3-phosphate (lysophosphatidic acid or LPA). Third, the enzyme 1-acyl-sn-glycerol-3-phosphate acyltransferase converts LPA into phosphatidic acid (PA or 1,2-diacyl-sn-glycerol 3-phosphate) by esterifying an acyl-group to the sn-2 position of the glycerol backbone. PA is then transferred to the inner mitochondrial membrane to continue cardiolipin synthesis. Fourth, magnesium-dependent phosphatidate cytidylyltransferase catalyzes the conversion of PA into CDP-diacylglycerol. Fifth, CDP-diacylglycerol--glycerol-3-phosphate 3-phosphatidyltransferase synthesizes phosphatidylglycerophosphate (PGP). Sixth, phosphatidylglycerophosphatase and protein-tyrosine phosphatase dephosphorylates PGP to form phosphatidylglycerol (PG). Last, cardiolipin synthase catalyzes the synthesis of cardiolipin by transferring a phosphatidyl group from a second CDP-diacylglycerol to PG. It requires a divalent metal cation cofactor.

Reactions and transport:
1. NADH + Dihydroxyacetone phosphate + Hydrogen Ion => NAD + Glycerol 3-phosphate; enzyme: Glycerol-3-phosphate dehydrogenase [NAD(+)], cytoplasmic (Gpdh)
2. Pentadecanoyl-CoA + Glycerol 3-phosphate => Coenzyme A + LPA(15:0/0:0); enzyme: BcDNA.GH07066 (mino)
3. Pentadecanoyl-CoA + LPA(15:0/0:0) => Coenzyme A + PA(15:0/15:0); enzyme: 1-acyl-sn-glycerol-3-phosphate acyltransferase (Agpat1)
4. Transport: PA(15:0/15:0) [Mitochondrial Outer Membrane] => PA(15:0/15:0) [Mitochondrial Inner Membrane]
5. Cytidine triphosphate + PA(15:0/15:0) => CDP-DG(15:0/15:0) + Pyrophosphate; enzyme: Phosphatidate cytidylyltransferase (CdsA-RA); EC 2.7.7.41
6. CDP-DG(15:0/15:0) + Glycerol 3-phosphate => Cytidine monophosphate + PGP(15:0/15:0); enzyme: CDP-diacylglycerol--glycerol-3-phosphate 3-phosphatidyltransferase (PL D); EC 2.7.8.5
7. Water + PGP(15:0/15:0) => PG(15:0/15:0) + Phosphate; enzyme: Phosphatidylglycerophosphatase and protein-tyrosine phosphatase 1 (PTPMT1)
8. PG(15:0/15:0) + CDP-DG(16:1(9Z)/22:1(13Z)) => Cytidine monophosphate + CL(15:0/15:0/16:1(9Z)/22:1(13Z)); enzyme: Probable cardiolipin synthase (CMP-forming) (CLS)

Linked pathways:
Glycolysis via Dihydroxyacetone phosphate

Proteins:
Phosphatidate cytidylyltransferase (CdsA-RA, B6IDT4); BcDNA.GH07066 (mino, Q9Y137); 1-acyl-sn-glycerol-3-phosphate acyltransferase (Agpat1, Q9VYJ4); Glycerol-3-phosphate dehydrogenase [NAD(+)], cytoplasmic (Gpdh, Q9VML0); CDP-diacylglycerol--glycerol-3-phosphate 3-phosphatidyltransferase (PL D, Q9VE36); Phosphatidylglycerophosphatase and protein-tyrosine phosphatase 1 (PTPMT1, Q9VCI6); Probable cardiolipin synthase (CMP-forming) (CLS, Q9VBN4)

Metabolites:
CDP-DG(15:0/15:0); CDP-DG(16:1(9Z)/22:1(13Z)); CL(15:0/15:0/16:1(9Z)/22:1(13Z)); Coenzyme A; Cytidine monophosphate; Cytidine triphosphate; Dihydroxyacetone phosphate; Glycerol 3-phosphate; Hydrogen Ion; LPA(15:0/0:0); NAD; NADH; PA(15:0/15:0); PG(15:0/15:0); PGP(15:0/15:0); Pentadecanoyl-CoA; Phosphate; Pyrophosphate; Water

References:
PMID 21676256, PMID 22409430, PMID 21985965, PMID 10731132, PMID 12537568, PMID 12537572